One subsystem of Lactobacillus plantarum strain FBR6 (Tjmoutinho/Lactobacillus), a genome-scale metabolic model of Lactiplantibacillus plantarum: 18 reactions and 5 genes.
The model file names no subsystems; reactions are grouped by the subsystem or pathway that their identifiers have in BiGG, VMH, KEGG or MetaCyc, so a group may be only a fragment of its pathway.

- NADH + 2 H+ + (2E)-Dodecenoyl-[acp] → NAD + Dodecanoyl-ACP in the cytosol. Dodecanoyl-[acyl-carrier protein]:malonyl-CoA C-acyltransferase(decarboxylating, oxoacyl- and enoyl-reducing) (EC 1.3.1.9, 2.3.1.86), encoded by 1590_._198_._peg_._340.
- Dodecanoyl-ACP + Malonyl-acyl-carrierprotein- → CO2 + 3-oxotetradecanoyl-acp + ACP in the cytosol. dodecanoyl-[acyl-carrier-protein]:malonyl-[acyl-carrier-protein] C-acyltransferase (decarboxylating) (EC 2.3.1.179, 2.3.1.180, 2.3.1.41), encoded by (1590_._198_._peg_._1096 or 1590_._198_._peg_._350) and 1590_._198_._peg_._346.
- CoA + H+ + hexadecanoyl-acp ⇌ Palmitoyl-CoA + ACP in the cytosol. [Acyl-carrier-protein] acetyltransferase, encoded by 1590_._198_._peg_._348.
- H+ + Malonyl-CoA + ACP ⇌ CoA + Malonyl-acyl-carrierprotein- in the cytosol. Malonyl-CoA:[acyl-carrier-protein] S-malonyltransferase (EC 2.3.1.39, 2.3.1.85, 2.3.1.86), encoded by 1590_._198_._peg_._348.
- Butyryl-ACP + Malonyl-acyl-carrierprotein- → CO2 + 3-Oxohexanoyl-[acp] + ACP in the cytosol. butyryl-[acyl-carrier protein]:malonyl-[acyl-carrier-protein] C-acyltransferase (decarboxylating) (EC 2.3.1.179, 2.3.1.180, 2.3.1.41), encoded by (1590_._198_._peg_._1096 or 1590_._198_._peg_._350) and 1590_._198_._peg_._346.
- Acetyl-CoA + ACP ⇌ CoA + Acetyl-ACP in the cytosol. acetyl-CoA:[acyl-carrier-protein] S-acetyltransferase (EC 2.3.1.179, 2.3.1.180, 2.3.1.38), encoded by (1590_._198_._peg_._1096 or 1590_._198_._peg_._350) and 1590_._198_._peg_._346.
- Malonyl-acyl-carrierprotein- + Acetyl-ACP → CO2 + Acetoacetyl-ACP + ACP in the cytosol. Acyl-[acyl-carrier-protein]:malonyl-[acyl-carrier-protein] C-acyltransferase (decarboxylating) (EC 2.3.1.179, 2.3.1.180, 2.3.1.41), encoded by (1590_._198_._peg_._1096 or 1590_._198_._peg_._350) and 1590_._198_._peg_._346.
- H+ + Hexanoyl-ACP + Malonyl-acyl-carrierprotein- → CO2 + 3-oxooctanoyl-acp + ACP in the cytosol. hexanoyl-[acyl-carrier protein]:malonyl-[acyl-carrier-protein] C-acyltransferase (decarboxylating) (EC 2.3.1.179, 2.3.1.180, 2.3.1.41), encoded by (1590_._198_._peg_._1096 or 1590_._198_._peg_._350) and 1590_._198_._peg_._346.
- Decanoyl-ACP + Malonyl-acyl-carrierprotein- → CO2 + 3-oxododecanoyl-acp + ACP in the cytosol. Decanoyl-[acyl-carrier protein]:malonyl-[acyl-carrier-protein] C-acyltransferase (decarboxylating) (EC 2.3.1.179, 2.3.1.180, 2.3.1.41), encoded by (1590_._198_._peg_._1096 or 1590_._198_._peg_._350) and 1590_._198_._peg_._346.
- Myristoyl-ACP + Malonyl-acyl-carrierprotein- → CO2 + 3-oxohexadecanoyl-acp + ACP in the cytosol. Tetradecanoyl-[acyl-carrier protein]:malonyl-[acyl-carrier-protein] C-acyltransferase (decarboxylating) (EC 2.3.1.179, 2.3.1.180, 2.3.1.41), encoded by (1590_._198_._peg_._1096 or 1590_._198_._peg_._350) and 1590_._198_._peg_._346.
- Octanoyl-ACP + Malonyl-acyl-carrierprotein- → CO2 + 3-oxodecanoyl-acp + ACP in the cytosol. Octanoyl-[acyl-carrier protein]:malonyl-[acyl-carrier-protein] C-acyltransferase (decarboxylating) (EC 2.3.1.179, 2.3.1.180, 2.3.1.41), encoded by (1590_._198_._peg_._1096 or 1590_._198_._peg_._350) and 1590_._198_._peg_._346.
- NADH + 2 H+ + (2E)-Decenoyl-[acp] → NAD + Decanoyl-ACP in the cytosol. Decanoyl-[acyl-carrier protein]:malonyl-CoA C-acyltransferase(decarboxylating, oxoacyl- and enoyl-reducing) (EC 1.3.1.9, 2.3.1.86), encoded by 1590_._198_._peg_._340.
- NADH + 2 H+ + But-2-enoyl-[acyl-carrier protein] → NAD + Butyryl-ACP in the cytosol. Butyryl-[acyl-carrier protein]:malonyl-CoA C-acyltransferase(decarboxylating, oxoacyl- and enoyl-reducing) (EC 1.3.1.9, 2.3.1.86), encoded by 1590_._198_._peg_._340.
- NADH + H+ + (2E)-Octadecenoyl-[acp] ⇌ NAD + Stearoyl-[acyl-carrier protein] in the cytosol. rxn07579 (EC 1.3.1.-, 1.3.1.9), encoded by 1590_._198_._peg_._340.
- NADH + H+ + (2E)-Octenoyl-[acp] → NAD + Octanoyl-ACP in the cytosol. Octanoyl-[acyl-carrier protein]:malonyl-CoA C-acyltransferase(decarboxylating, oxoacyl- and enoyl-reducing) (EC 1.3.1.9, 2.3.1.86), encoded by 1590_._198_._peg_._340.
- NADH + H+ + (2E)-Hexadecenoyl-[acp] → NAD + hexadecanoyl-acp in the cytosol. Hexadecanoyl-[acyl-carrier protein]:malonyl-CoA C-acyltransferase(decarboxylating, oxoacyl- and enoyl-reducing) (EC 1.3.1.9, 2.3.1.86), encoded by 1590_._198_._peg_._340.
- NADH + 2 H+ + (2E)-Tetradecenoyl-[acp] → NAD + Myristoyl-ACP in the cytosol. Tetradecanoyl-[acyl-carrier protein]:malonyl-CoA C-acyltransferase(decarboxylating, oxoacyl- and enoyl-reducing) (EC 1.3.1.9, 2.3.1.86), encoded by 1590_._198_._peg_._340.
- NADH + H+ + (2E)-Hexenoyl-[acp] → NAD + Hexanoyl-ACP in the cytosol. Hexanoyl-[acyl-carrier protein]:malonyl-CoA C-acyltransferase(decarboxylating, oxoacyl- and enoyl-reducing) (EC 1.3.1.9, 2.3.1.86), encoded by 1590_._198_._peg_._340.

Genes: 1590_._198_._peg_._1096, 1590_._198_._peg_._350, 1590_._198_._peg_._346, 1590_._198_._peg_._340, 1590_._198_._peg_._348

Subsystem: Fatty acid biosynthesis